90062.4 (emmamglass/PATHGENN): Phenylalanine metabolism
Organism: Leptospira interrogans serovar Icterohaemorrhagiae
17 reactions and 27 genes.
The model file names no subsystems; reactions are grouped by the subsystem or pathway that their identifiers have in BiGG, VMH, KEGG or MetaCyc, so a group may be only a fragment of its pathway.
Identifiers like hyj:FHG12_12845 are KEGG genes, often of other species, which seem to stand in for this genome's matching genes.

1. Caffeoyl-CoA O-methyltransferase (rxn33688_c), EC 2.1.1.104
   Caffeoyl-CoA + S-Adenosyl-L-methionine ⇌ Feruloyl-CoA + S-Adenosyl-homocysteine + H+  (cytosol)
   Genes: hyj:FHG12_12845 or npu:Npun_R3683

2. N-Benzoylglycine amidohydrolase (rxn01037_c), EC 3.5.1.32
   Hippurate + H2O ⇌ Benzoate + Glycine  (cytosol)
   Genes: ngg:RG540_CH38170

3. 2,3-Dehydroadipyl-Coa Hydratase (rxn37816_c), EC 4.2.1.17
   (3S)-3-Hydroxyadipyl-CoA ⇌ 5-Carboxy-2-pentenoyl-CoA + H2O  (cytosol)
   Genes: lie:LIF_A2699 or lis:LIL_10573 or lil:LA_1032

4. 3-oxo-5,6-dehydrosuberyl-CoA thiolase (rxn38535_c), EC 2.3.1.16
   (5Z)-7-carboxy-3-oxohept-5-enoyl-CoA + CoA ⇌ Acetyl-CoA + 5-Carboxy-2-pentenoyl-CoA  (cytosol)
   Genes: lie:LIF_A0748 or aalg:AREALGSMS7_02917

5. Succinyl-CoA:acetyl-CoA C-acyltransferase (rxn00598_c), EC 2.3.1.-, 2.3.1.16, 2.3.1.174
   Acetyl-CoA + Succinyl-CoA ⇌ 3-Oxoadipyl-CoA + CoA  (cytosol)
   Genes: lic:LIC_13279 or lis:LIL_11435

6. 2-(1,2-Epoxy-1,2-Dihydrophenyl)Acetyl-Coa Isomerase (rxn16678_c), EC 5.3.3.18
   2-Oxepin-2(3H)-ylideneacetyl-CoA → 2-(1,2-Epoxy-1,2-dihydrophenyl)acetyl-CoA  (cytosol)
   Genes: lie:LIF_A0748 or aalg:AREALGSMS7_02917

7. Phenylalanine Transaminase (rxn38254_c), EC 2.6.1.1, 2.6.1.5, 2.6.1.57
   L-Glutamate + Phenylpyruvate ⇌ 2-Oxoglutarate + L-Phenylalanine  (cytosol)
   Genes: lis:LIL_11112 or kst:KSMBR1_2855 or pmut:DPM13_18890 or pho:PH0771 or lic:LIC_11790

8. Aminephen-Rxn.P (rxn19157_c), EC 1.4.3.21, 1.4.3.4, 1.4.3.6
   Phenethylamine + H2O + O2 → alpha-Tolualdehyde + NH3 + H2O2  (cytosol)
   Genes: cthe:Chro_2389 or grs:C7S20_17155

9. 2-phenylacetamide amidohydrolase (rxn32389_c), EC 3.5.1.4
   2-Phenylacetamide + H2O + H+ ⇌ PACT + NH3  (cytosol)
   Genes: fbt:D770_25305 or lagg:B0E33_10030 or lic:LIC_12392

10. Phenylacetate-Coa Ligase (rxn30045_c), EC 6.2.1.30
   ATP + CoA + PACT → PPi + AMP + 2 H+ + Phenylacetyl-CoA  (cytosol)
   Genes: dwd:DSCW_47150

11. Phenylacetyl-Coa:Oxygen Oxidoreductase (1,2-Epoxidizing) (rxn16679_c), EC 1.14.13.149
   Phenylacetyl-CoA + NADPH + O2 + H+ → 2-(1,2-Epoxy-1,2-dihydrophenyl)acetyl-CoA + H2O + NADP  (cytosol)
   Genes: bagr:BA6348_06555 or fse:DI487_07280

12. R09840 (rxn16681_c), EC 3.1.2.-
   H2O + Phenylacetyl-CoA → 2-phenylacetate + CoA + H+  (cytosol)
   Genes: cct:CC1_05430

13. phenylacetyl-CoA:quinone oxidoreductase (rxn04999_c), EC 1.17.5.1
   2 Chinone + H2O + Phenylacetyl-CoA ⇌ Phenylglyoxylyl-CoA + 2 Quinol  (cytosol)
   Genes: tak:Tharo_1296

14. phenylglyoxylyl-CoA hydrolase (rxn05047_c), EC 3.1.2.25
   H2O + Phenylglyoxylyl-CoA → Benzoylformate + CoA + H+  (cytosol)
   Genes: tak:Tharo_1296

15. trans-Cinnamate,NADH:oxygen oxidoreductase (2,3-hydroxylating) (rxn04598_c), EC 1.14.12.19
   (E)-Cinnamate + NADH + O2 + H+ → cis-3-(3-Carboxyethenyl)-3,5-cyclohexadiene-1,2-diol + NAD  (cytosol)
   Genes: lic:LIC_10633

16. Phenylpropanoate:NAD+ delta2-oxidoreductase (rxn01610_c), EC 1.3.1.31
   NADH + H+ + (E)-Cinnamate ⇌ Phenylpropanoate + NAD  (cytosol)
   Genes: cbei:LF65_02094

17. 3-phenylpropanoate,NADH:oxygen oxidoreductase (2,3-hydroxylating) (rxn04597_c), EC 1.14.12.19
   Phenylpropanoate + NADH + O2 + H+ → cis-3-(3-carboxyethyl)-3,5-cyclohexadiene-1,2-diol + NAD  (cytosol)
   Genes: lic:LIC_10633

Genes: bagr:BA6348_06555, fse:DI487_07280, hyj:FHG12_12845, npu:Npun_R3683, ngg:RG540_CH38170, cct:CC1_05430, lie:LIF_A2699, lis:LIL_10573, lil:LA_1032, lie:LIF_A0748, aalg:AREALGSMS7_02917, lic:LIC_13279, lis:LIL_11435, lis:LIL_11112, kst:KSMBR1_2855, pmut:DPM13_18890, pho:PH0771, lic:LIC_11790, cthe:Chro_2389, grs:C7S20_17155, fbt:D770_25305, lagg:B0E33_10030, lic:LIC_12392, tak:Tharo_1296, lic:LIC_10633, cbei:LF65_02094, dwd:DSCW_47150